One subsystem of Model Exported from COBRA Toolbox (hongzhonglu/yeast_GEM_multi_omics_analysis), a genome-scale metabolic model of Saccharomyces cerevisiae S288C: 11 reactions.

- GDP (s_0740) <=> GDP (s_0739) in the cytoplasm. GDP transport, no gene assigned.
- H+ (s_0794) <=> H+ (s_0797) in the cytoplasm. H+ diffusion, no gene assigned.
- H2O (s_0803) <=> H2O (s_0806) in the cytoplasm. water diffusion, no gene assigned.
- ceramide backbone (s_3721) => ceramide backbone (s_3722) in the cytoplasm. ceramide transport, no gene assigned. pseudo-reaction part of the SLIMEr formalism (PR #112); units in mg/gDWh
- inositol phosphomannosylinositol phosphoceramide backbone (s_0859) => inositol phosphomannosylinositol phosphoceramide backbone (s_3723) in the cytoplasm. inositol phosphomannosylinositol phosphoceramide transport, no gene assigned. pseudo-reaction part of the SLIMEr formalism (PR #112); units in mg/gDWh
- inositol-P-ceramide backbone (s_0892) => inositol-P-ceramide backbone (s_3724) in the cytoplasm. inositol-P-ceramide transport, no gene assigned. pseudo-reaction part of the SLIMEr formalism (PR #112); units in mg/gDWh
- mannosylinositol phosphorylceramide backbone (s_1114) => mannosylinositol phosphorylceramide backbone (s_3725) in the cytoplasm. mannosylinositol phosphorylceramide transport, no gene assigned. pseudo-reaction part of the SLIMEr formalism (PR #112); units in mg/gDWh
- phosphate (s_1322) <=> phosphate (s_1325) in the cytoplasm. phosphate transport, no gene assigned.
- UDP (s_1538) <=> UDP (s_1539) in the cytoplasm. UDP transport, no gene assigned. added after Gapfilling (PR #185); unknown transporter
- UMP (s_1545) <=> UMP (s_1546) in the cytoplasm. UMP transport, no gene assigned.
- UDP-N-acetyl-alpha-D-glucosamine (s_1544) <=> UDP-N-acetyl-alpha-D-glucosamine (s_4025) in the cytoplasm. UDP-N-acetyl-alpha-D-glucosamine transport, no gene assigned.

Subsystem: Transport [c, g]